AGORA2 Escherichia coli KTE143: Phenylalanine metabolism
Organism: Escherichia coli KTE143
33 reactions and 41 genes.

- 3-hydroxycinnamic acid + H+ + NADH + O2 → 2,3-dihydroxicinnamic acid + H2O + NAD+ in the cytosol. 3-hydroxycinnamate hydroxylase (EC 1.14.13.-), encoded by A1YW_RS20815.
- 2,3-dihydroxicinnamic acid + O2 → H+ + 2-hydroxy-6-ketononatrienedioate in the cytosol. 2,3-dihydroxycinnamate 1,2-dioxygenase (EC 1.13.11.16), encoded by A1YW_RS20810.
- H2O + 2-hydroxy-6-ketononatrienedioate → Fumarate + H+ + 2-Oxopent-4-enoate in the cytosol. 2-hydroxy-6-ketononotrienedioate hydrolase (EC 3.7.1.14), encoded by A1YW_RS20805.
- H2O + 2-Oxopent-4-enoate → 4-Hydroxy-2-oxopentanoate in the cytosol. 2-oxopent-4-enoate hydratase (EC 4.2.1.80), encoded by A1YW_RS20800 or WP_000160731.1.
- 4-Hydroxy-2-oxopentanoate → Acetaldehyde + Pyruvate in the cytosol. 4-hydroxy-2-oxopentanoate aldolase (EC 4.1.3.39), encoded by (A1YW_RS20790 or WP_001013507.1) or (WP_001013507.1 or A1YW_RS20790).
- 3-(3-hydroxy-phenyl)propionate + H+ + NADH + O2 → 3-(2,3-Dihydroxyphenyl)propanoate + H2O + NAD+ in the cytosol. 3-(3-hydroxy-phenyl)propionate hydroxylase (EC 1.14.13.-), encoded by A1YW_RS20815.
- 3-(2,3-Dihydroxyphenyl)propanoate + O2 → H+ + 2-Hydroxy-6-oxonona-2,4-diene-1,9-dioate in the cytosol. 2,3-dihydroxypheylpropionate 1,2-dioxygenase (EC 1.13.11.16), encoded by A1YW_RS20810.
- H2O + 2-Hydroxy-6-oxonona-2,4-diene-1,9-dioate → H+ + 2-Oxopent-4-enoate + Succinate in the cytosol. 2-hydroxy-6-ketonona-2,4-dienedioic acid hydrolase (EC 3.7.1.-), encoded by A1YW_RS20805.
- trans-Cinnamate + H+ + NADH + O2 → cis-3-(3-carboxyethenyl)-3,5-cyclohexadiene-1,2-diol + NAD+ in the cytosol. Cinnamate dioxygenase (EC 1.14.12.19, 1.14.12.-), encoded by A1YW_RS09500 or A1YW_RS09495.
- cis-3-(3-carboxyethenyl)-3,5-cyclohexadiene-1,2-diol + NAD+ → 2,3-dihydroxicinnamic acid + H+ + NADH in the cytosol. 2,3-dihydroxycinnamate dehydrogenase (EC 1.3.1.87), encoded by A1YW_RS09485.
- D-Erythrose 4-phosphate + H2O + Phosphoenolpyruvate → 2-Dehydro-3-deoxy-D-arabino-heptonate 7-phosphate + phosphate in the cytosol. 3-deoxy-D-arabino-heptulosonate 7-phosphate synthetase (EC 4.1.2.15), encoded by (A1YW_RS08415 or A1YW_RS18870 or A1YW_RS13660) and unknown genes.
- 2-Dehydro-3-deoxy-D-arabino-heptonate 7-phosphate → 3-Dehydroquinate + phosphate in the cytosol. 3-dehydroquinate synthase (EC 4.2.3.4), encoded by A1YW_RS05025 or WP_000439850.1.
- 3-Dehydroquinate → 3-Dehydroshikimate + H2O in the cytosol. 3-dehydroquinate dehydratase, irreversible (EC 4.2.1.10), encoded by A1YW_RS13735.
- 3-Dehydroshikimate + H+ + NADPH ⇌ NADP+ + Shikimate in the cytosol. shikimate dehydrogenase (EC 1.1.1.25), encoded by A1YW_RS05470 or A1YW_RS13740 or (WP_000610344.1 or WP_000038461.1) or A1YW_RS01550 or WP_000451225.1 or WP_000383469.1.
- NAD+ + Shikimate ⇌ 3-Dehydroshikimate + H+ + NADH in the cytosol. shikimate:NAD+ 3-oxidoreductase, encoded by WP_000383469.1.
- ATP + Shikimate → ADP + H+ + Shikimate 5-phosphate in the cytosol. shikimate kinase (EC 2.7.1.71), encoded by 1182723.3.3947_1.peg or 1182723.3.573_3.peg.
- Phosphoenolpyruvate + Shikimate 5-phosphate ⇌ 5-O-(1-Carboxyvinyl)-3-phosphoshikimate + phosphate in the cytosol. 3-phosphoshikimate 1-carboxyvinyltransferase (EC 2.5.1.19), encoded by 1182723.3.2495.peg.
- 5-O-(1-Carboxyvinyl)-3-phosphoshikimate → chorismate + phosphate in the cytosol. chorismate synthase (EC 4.2.3.5), encoded by 1182723.3.2750_9.peg.
- chorismate → Prephenate in the cytosol. chorismate mutase (EC 5.4.99.5), encoded by 1182723.3.3190_10_23.peg or 1182723.3.3191_10_13.peg.
- L-Arogenate + 2-Oxoglutarate ⇌ L-glutamate + Prephenate in the cytosol. L-arogenate aminotransferase, encoded by WP_032142886.1 or A1YW_RS06475.
- 2-Oxoglutarate + L-phenylalanine ⇌ L-glutamate + keto-phenylpyruvate in the cytosol. Phenylalanine Transaminase (EC 2.6.1.1, 2.6.1.42, 2.6.1.5, 2.6.1.57, 2.6.1.58, 2.6.1.9), encoded by 1182723.3.1202_21.peg or 1182723.3.1753_21.peg or 1182723.3.2398_20.peg or 1182723.3.3128_21.peg or 1182723.3.4718_16.peg.
- O2 + keto-phenylpyruvate → 2-Hydroxyphenylacetate + CO2 in the cytosol. Phenylpyruvate:Oxygen Oxidoreductase (Hydroxylating, Decarboxylating) (EC 1.13.11.27), encoded by A1YW_RS00325 or A1YW_RS00325.
- L-Arogenate + Oxaloacetate ⇌ L-aspartate + Prephenate in the cytosol. L-arogenate:2-oxoglutarate aminotransferase (EC 2.6.1.57), encoded by 1182723.3.1202_21.peg or 1182723.3.1753_21.peg or 1182723.3.2398_20.peg or 1182723.3.3128_21.peg or 1182723.3.4718_16.peg.
- H+ + Prephenate → CO2 + H2O + keto-phenylpyruvate in the cytosol. prephenate dehydratase (EC 4.2.1.51), encoded by 1182723.3.3191_10_13.peg.
- NADP+ + Quinate ⇌ 3-Dehydroquinate + H+ + NADPH in the cytosol. L-quinate:NADP+ 3-oxidoreductase, encoded by WP_000383469.1.
- NAD+ + Quinate ⇌ 3-Dehydroquinate + H+ + NADH in the cytosol. Quinate:NAD+ 5-oxidoreductase, encoded by WP_000383469.1.
- H+ + Melilotate + NADH + O2 → 3-(2,3-Dihydroxyphenyl)propanoate + H2O + NAD+ in the cytosol. Melilotate 3-monooxygenase (EC 1.14.13.4), encoded by A1YW_RS20815.
- ATP + CoA + phenylacetate → AMP + phenylacetyl-CoA(4-) + Diphosphate in the cytosol. Phenylacetate Coenzyme A Ligase (EC 6.2.1.30), no gene assigned.
- H2O + O2 + phenylacetyl-CoA(4-) → cis-dihydrodiol derivative of phenylacetyl-CoA in the cytosol. predicted multicomponent oxygenase/reductase subunit for phenylacetic acid degradation (EC 1.14.13.149), no gene assigned.
- CoA + cis-dihydrodiol derivative of phenylacetyl-CoA + H2O → Acetyl-CoA + 3-hydroxyadipyl-CoA in the cytosol. Beta-ketoadipyl-CoA thiolase (EC 2.3.1.16), no gene assigned.
- H+ + L-phenylalanine → CO2 + 2-phenylethanamine in the cytosol. L-Phenylalanine Carboxy-Lyase (EC 4.1.1.28, 4.1.1.53), encoded by WP_001005579.1 or A1YW_RS01880.
- H+ + NADH + O2 + Phenylpropanoate → cis-3-(3-carboxyethyl)-3,5-cyclohexadiene-1,2-diol + NAD+ in the cytosol. Phenylpropanoate Dioxygenase (EC 1.14.12.19), encoded by A1YW_RS09500 or A1YW_RS09495 or (A1YW_RS09480 and A1YW_RS09490).
- cis-3-(3-carboxyethyl)-3,5-cyclohexadiene-1,2-diol + NAD+ → 3-(2,3-Dihydroxyphenyl)propanoate + H+ + NADH in the cytosol. 2,3-dihydroxyphenylpropionate dehydrogenase (EC 1.3.1.87), encoded by A1YW_RS09485.

Genes: A1YW_RS20815, 1182723.3.3190_10_23.peg, 1182723.3.3191_10_13.peg, 1182723.3.2750_9.peg, A1YW_RS09500, A1YW_RS09495, A1YW_RS08415, A1YW_RS18870, A1YW_RS13660, A1YW_RS09485, A1YW_RS20810, A1YW_RS05025, WP_000439850.1, A1YW_RS13735, A1YW_RS20805, A1YW_RS20790, WP_001013507.1, WP_032142886.1, A1YW_RS06475, 1182723.3.1202_21.peg, 1182723.3.1753_21.peg, 1182723.3.2398_20.peg, 1182723.3.3128_21.peg, 1182723.3.4718_16.peg, A1YW_RS20800, WP_000160731.1, WP_001005579.1, A1YW_RS01880, A1YW_RS00325, A1YW_RS09480, A1YW_RS09490, 1182723.3.2495.peg, WP_000383469.1, A1YW_RS05470, A1YW_RS13740, WP_000610344.1, WP_000038461.1, A1YW_RS01550, WP_000451225.1, 1182723.3.3947_1.peg, 1182723.3.573_3.peg